One subsystem of AGORA2 Bacillus cereus BAG2O 3, a genome-scale metabolic model of Bacillus cereus BAG2O 3, version 2.01: 4 reactions and 10 genes.

reaction | equation | compartment | EC | gene rule | PMID
Retinol Dehydrogenase (All-Trans) | NAD+ + All-trans-Retinol <=> H+ + NADH + All-trans-Retinal | cytosol | 1.1.1.1, 1.1.1.105 | WP_016087690.1 or WP_016089219.1 or ICS_RS15095 or ICS_RS06025 or WP_048894636.1 or ICS_RS16975 or WP_033659680.1 | -
Retinol Isomerase (11-Cis) | All-trans-Retinol <=> 11-cis-retinol | cytosol | 5.2.1.7 | WP_016085605.1 | -
Long-Chain-Alcohol O-Fatty-Acyltransferase | Palmitoyl-CoA (n-C16:0CoA) + 11-cis-retinol <=> 11-Cis-Retinyl-Palmitate + CoA | cytosol | 2.3.1.75, 2.3.1.76, 2.3.1.135 | WP_016085418.1 or ICS_RS00920 | -
Acyl-CoA:retinol O-acyltransferase | Acyl coenzyme A + All-trans-Retinol <=> Retinyl Ester + CoA + H+ | cytosol | - | ICS_RS00920 or WP_016085418.1 | -

Genes: WP_016085418.1, ICS_RS00920, WP_016087690.1, WP_016089219.1, ICS_RS15095, ICS_RS06025, WP_048894636.1, ICS_RS16975, WP_033659680.1, WP_016085605.1

Subsystem: Vitamin A metabolism